One subsystem of Generated by homology with MetaCyc database (JunGeng/Microbiota-D3), a genome-scale metabolic model of Phocaeicola dorei DSM 17855: 3 reactions and 3 genes.

reaction | equation | compartment | EC | gene rule | PMID
acetate kinase | acetate + ATP <-> acetyl phosphate + ADP | system | 2.7.2.1 | GKD17_RS18765 [WP_007833042.1] | -
phosphate acetyltransferase;phosphotransacetylase | acetyl-CoA + phosphate <-> acetyl phosphate + CoA | system | 2.3.1.8 | pta [WP_007833044.1] | -
pyruvate formate-lyase;pyruvate formate lyase | acetyl-CoA + formate <-> CoA + pyruvate | system | 2.3.1.54 | pflB [WP_007838384.1] | -

Subsystem: pyruvate fermentation to acetate IV